GCA_029023785.1 (dienerlab/2026_strain_course): gallate degradation III (anaerobic)
Organism: an organism or community that the file does not name
10 reactions and 6 genes.

reaction | equation | compartment | EC | gene rule | PMID
ATP:propanoate phosphotransferase | ATP + Propionate <-> ADP + Propionyl phosphate | cytosol | 2.7.2.15, 2.7.2.1 | CP118955_1_2131 | -
lactoyl-CoA:propanoate CoA-transferase | Propionate + Lactoyl-CoA <-> H+ + L-Lactate + Propionyl-CoA | cytosol | 2.8.3.1 | CP118955_1_292 | -
Acetyl-CoA:propanoate CoA-transferase | Acetyl-CoA + Propionate <-> Acetate + Propionyl-CoA | cytosol | 2.8.3.1 | CP118955_1_292 | -
ATP:acetate phosphotransferase | ATP + Acetate <-> ADP + Acetylphosphate | cytosol | 2.7.2.1 | CP118955_1_2131 | -
acetyl-CoA:phosphate acetyltransferase | Phosphate + Acetyl-CoA <-> CoA + Acetylphosphate | cytosol | 2.3.1.8 | CP118955_1_584 | -
rxn03798 | Acetate + Lactoyl-CoA <-> H+ + L-Lactate + Acetyl-CoA | cytosol | 2.8.3.1 | CP118955_1_292 | -
(S)-3-Hydroxybutanoyl-CoA hydro-lyase | (S)-3-Hydroxybutyryl-CoA <-> H2O + Crotonyl-CoA | cytosol | 4.2.1.55 | CP118955_1_1045 | -
(3R)-3-Hydroxybutanoyl-CoA hydro-lyase | (R)-3-Hydroxybutanoyl-CoA <-> H2O + Crotonyl-CoA | cytosol | 4.2.1.55 | CP118955_1_1045 | -
rxn03874 | H2O + H+ + Crotonyl-CoA <-> 3-Hydroxybutanoyl-CoA | cytosol | 4.2.1.55 | CP118955_1_1045 | -
Gallate carboxy-lyase | H+ + Gallate -> CO2 + Pyrogallol | cytosol | 4.1.1.59 | CP118955_1_366 or CP118955_1_367 | -

Genes: CP118955_1_584, CP118955_1_2131, CP118955_1_292, CP118955_1_1045, CP118955_1_366, CP118955_1_367